AGORA2 Bacillus cereus AH820: Selenoamino acid metabolism
Organism: Bacillus cereus AH820
4 reactions and 19 genes.

1. Cystathionine Gamma-Lyase, EC 4.4.1.1
   H2O + selenomethionine <=> 2-Oxobutanoate + Methaneselenol + Ammonium  (cytosol)
   Genes: 405535.8.4445.peg

2. Se-Adenosylselenohomocysteine Hydrolase, EC 3.3.1.1
   H2O + Se-Adenosylselenohomocysteine => Adenosine + Selenohomocysteine  (cytosol)
   Genes: BCAH820_RS21320 or WP_000806338.1 or BCAH820_RS14805 or BCAH820_RS14800 or BCAH820_RS16430 or BCAH820_RS01775 or WP_001064620.1 or BCAH820_RS08490 or WP_033641579.1 or WP_000816782.1 or WP_000798745.1 or WP_000844897.1 or WP_000709765.1 or WP_001007275.1

3. Selanocystathionine Beta-Synthase, EC 4.2.1.22
   Selenohomocysteine + L-serine => H2O + Selenocystathionine  (cytosol)
   Genes: BCAH820_RS22160

4. selenocysteine synthase, EC 2.9.1.1
   Selenophosphate + L-Seryl-tRNA(Sec) => H+ + phosphate + L-Selenocysteinyl-tRNA(Sec)  (cytosol)
   Genes: WP_000976870.1 or BCAH820_RS25955 or BCAH820_RS18230